One subsystem of Path2Models BMID000000140755, a genome-scale metabolic model of Treponema pallidum subsp. pertenue (strain Samoa D): 7 reactions and 3 genes.
The model assigns no subsystems; reactions are grouped by the KEGG pathway of their KEGG reaction, so a group may be only a fragment of its pathway. Arrows are two-way because the pipeline did not curate directions.

1. alpha-D-Glucose 1-phosphate 1,6-phosphomutase, EC 5.4.2.10, 5.4.2.2, 5.4.2.5, 5.4.2.6, 5.4.2.8
   alpha-D-glucose 6-phosphate(2-) <-> alpha-D-glucose 1-phosphate(2-)  (intracellular)
   Genes: TPESAMD_0642

2. ATP:alpha-D-glucose 6-phosphotransferase, EC 2.7.1.1, 2.7.1.2
   H(+) + alpha-D-glucose 6-phosphate(2-) + ADP <-> ATP + alpha-D-glucose  (intracellular)
   Genes: TPESAMD_0505

3. alpha-D-Glucose 6-phosphate phosphohydrolase, EC 3.1.3.9
   H2O + alpha-D-glucose 6-phosphate(2-) <-> phosphate + alpha-D-glucose  (intracellular)
   Genes: TPESAMD_0505

4. ATP:D-tagatose-6-phosphate 1-phosphotransferase, EC 2.7.1.11, 2.7.1.144, 2.7.1.145, 2.7.1.56
   H(+) + D-tagatose 1,6-bisphosphate + ADP <-> ATP + D-tagatofuranose 6-phosphate(2-)  (intracellular)
   Genes: TPESAMD_0108

5. CTP:D-Tagatose 6-phosphate 1-phosphotransferase, EC 2.7.1.11
   2 H(+) + D-tagatose 1,6-bisphosphate + CDP <-> CTP(3-) + D-tagatofuranose 6-phosphate(2-)  (intracellular)
   Genes: TPESAMD_0108

6. UTP:D-Tagatose 6-phosphate 1-phosphotransferase, EC 2.7.1.11
   2 H(+) + D-tagatose 1,6-bisphosphate + UDP <-> UTP (3-) + D-tagatofuranose 6-phosphate(2-)  (intracellular)
   Genes: TPESAMD_0108

7. ITP:D-Tagatose 6-phosphate 1-phosphotransferase, EC 2.7.1.11
   2 H(+) + D-tagatose 1,6-bisphosphate + IDP <-> ITP(3-) + D-tagatofuranose 6-phosphate(2-)  (intracellular)
   Genes: TPESAMD_0108

Genes: TPESAMD_0642, TPESAMD_0505, TPESAMD_0108

Subsystem: Galactose metabolism